A KEGG organism pathway
Organism: Burkholderia cepacia GG4 (Prokaryotes > Bacteria > Betaproteobacteria > Burkholderia)
The steps and any description are KEGG's general ones. This genome's genes are matched to them by orthology.

Reactions
* Anthraniloyl-CoA => 2-Methylquinolin-4-ol. Anthraniloyl-CoA + 2 Malonyl-CoA <=> 2-Methylquinolin-4-ol + 3 CO2 + 3 CoA (R12049, EC 2.3.1.-). Catalysed by acyl carrier protein: GEM_0682, GEM_2395.
* Phosphoenolpyruvate <=> 3-Phosphonopyruvate (R00661, EC 5.4.2.9). Catalysed by phosphoenolpyruvate phosphomutase: GEM_4495.
* 3-Phosphonopyruvate => Phosphonoacetaldehyde. 3-Phosphonopyruvate <=> Phosphonoacetaldehyde + CO2 (R04053, EC 4.1.1.82). Catalysed by phosphonopyruvate decarboxylase: GEM_4496.

Compounds on the reference map, across all species
ATP; L-Alanine; Phosphoenolpyruvate; L-Tryptophan; L-Phenylalanine; L-Tyrosine; Malonyl-CoA; D-Glucose 6-phosphate; Anthranilate; Chorismate; Prephenate; D-Erythrose 4-phosphate; Feruloyl-CoA; trans-Cinnamate; Coniferyl alcohol; 2-Methylpropanoyl-CoA; 4-Hydroxy-3-methoxy-benzaldehyde; 4-Coumarate; 3-(4-Hydroxyphenyl)pyruvate; Puromycin; Anthraniloyl-CoA; 3-Phosphonopyruvate; Phosphonoacetaldehyde; beta-D-Fructose 6-phosphate; (+)-Pinoresinol; 2-Hydroxyethylphosphonate; (S)-2-Hydroxypropylphosphonate; Fosfomycin; Capsaicin; 3'-Keto-3'-deoxy-ATP; 3'-Keto-3'-deoxy-AMP; 3'-Amino-3'-deoxy-AMP; N6,N6,O-Tridemethylpuromycin-5'-phosphate; N-Acetyl-N6,N6,O-tridemethylpuromycin-5'-phosphate; N-Acetyl-N6,O-didemethylpuromycin-5'-phosphate; N-Acetyl-O-demethylpuromycin-5'-phosphate; N-Acetyl-O-demethylpuromycin; N-Acetylpuromycin; 4-Hydroxy-3-methoxyphenyl-beta-hydroxypropanoyl-CoA; Deoxypodophyllotoxin; Dihydroanhydropodorhizol; Aurachin D; Lariciresinol; Matairesinol; Podophyllotoxin; Kanosamine; Kanosamine 6-phosphate; Vanillylamine; Secoisolariciresinol; 8-Methyl-6-nonenoic acid; (-)-Lariciresinol; (-)-Pinoresinol; (+)-Secoisolariciresinol; 3-Dehydro-D-glucose 6-phosphate; L-Dihydroanticapsin; L-Anticapsin; Bacilysin; 3-[(4R)-4-Hydroxycyclohexa-1,5-dien-1-yl]-2-oxopropanoate; 3-[(1E,4R)-4-Hydroxycyclohex-2-en-1-ylidene]-2-oxopropanoate; (3E)-3-[(1R,5R,6S)-5-Hydroxy-7-oxabicyclo[4.1.0]heptan-2-ylidene]-2-oxopropanoate; 3-[(1R,2S,5R,6S)-5-Hydroxy-7-oxabicyclo[4.1.0]heptan-2-yl]-2-oxopropanoate; Aurachin B; 4-Hydroxy-2-methyl-3-oxo-4-[(2E,6E)-farnesyl]-3,4-dihydroquinoline 1-oxide; Bursehernin; (-)-5'-Demethylyatein; Pluviatolide; Aurachin C; 2-Methylquinolin-4-ol; Aurachin B epoxide; Aurachin A; Cyclo(L-Trp-L-Phe); N-Methyl-cyclo(L-Trp-L-Phe); (-)-Ditryptophenaline; Fumiquinazoline F; Fumiquinazoline F-indoline-2',3'-diol; Fumiquinazoline A; Fumiquinazoline C; Fumiquinazoline D; Cytidine 5'-{[hydroxy(2-hydroxyethyl)phosphonoyl]phosphate}; Cytidine 5'-({hydroxy[(S)-2-hydroxypropyl]phosphonoyl}phosphate); (6E)-8-Methylnon-6-enoyl-CoA

The pathway described above: Biosynthesis of various antibiotics - Burkholderia cepacia GG4
KEGG pathway bct00998
Class: Metabolism > Biosynthesis of other secondary metabolites

Related pathways
* Glycolysis / Gluconeogenesis; Pentose phosphate pathway; Valine, leucine and isoleucine degradation; Phenylalanine, tyrosine and tryptophan biosynthesis; Phosphonate and phosphinate metabolism
